Terpenoid backbone biosynthesis - Bifidobacterium adolescentis BBMN23
KEGG pathway bado00900
Organism: Bifidobacterium adolescentis BBMN23 (Prokaryotes > Bacteria > Actinomycetota > Bifidobacterium)
The steps and any description are KEGG's general ones. This genome's genes are matched to them by orthology.
Class: Metabolism > Metabolism of terpenoids and polyketides

Terpenoids, also known as isoprenoids, are a large class of natural products consisting of isoprene (C5) units. There are two biosynthetic pathways, the mevalonate pathway and the non-mevalonate pathway or the MEP/DOXP pathway, for the terpenoid building blocks: isopentenyl diphosphate (IPP) and dimethylallyl diphosphate (DMAPP). The action of prenyltransferases then generates higher-order building blocks: geranyl diphosphate (GPP), farsenyl diphosphate (FPP), and geranylgeranyl diphosphate (GGPP), which are the precursors of monoterpenoids (C10), sesquiterpenoids (C15), and diterpenoids (C20), respectively. Condensation of these building blocks gives rise to the precursors of sterols (C30) and carotenoids (C40). The MEP/DOXP pathway is absent in higher animals and fungi, but in green plants the MEP/DOXP and mevalonate pathways co-exist in separate cellular compartments. The MEP/DOXP pathway, operating in the plastids, is responsible for the formation of essential oil monoterpenes and linalyl acetate, some sesquiterpenes, diterpenes, and carotenoids and phytol. The mevalonate pathway, operating in the cytosol, gives rise to triterpenes, sterols, and most sesquiterpenes.

C5 isoprenoid biosynthesis, non-mevalonate pathway (module M00096, partly present):
Step 1: D-Glyceraldehyde 3-phosphate + Pyruvate <=> 1-Deoxy-D-xylulose 5-phosphate. Pyruvate + D-Glyceraldehyde 3-phosphate <=> 1-Deoxy-D-xylulose 5-phosphate + CO2 (R05636, EC 2.2.1.7). Catalysed by 1-deoxy-D-xylulose-5-phosphate synthase: BBMN23_0553.
Step 2: 1-Deoxy-D-xylulose 5-phosphate => 2-C-Methyl-D-erythritol 4-phosphate. 2-C-Methyl-D-erythritol 4-phosphate + NADP+ <=> 1-Deoxy-D-xylulose 5-phosphate + NADPH + H+ (R05688, EC 1.1.1.267). Catalysed by 1-deoxy-D-xylulose-5-phosphate reductoisomerase: BBMN23_1325.
Step 3: 2-C-Methyl-D-erythritol 4-phosphate => 4-(Cytidine 5'-diphospho)-2-C-methyl-D-erythritol. 2-C-Methyl-D-erythritol 4-phosphate + CTP <=> 4-(Cytidine 5'-diphospho)-2-C-methyl-D-erythritol + Diphosphate (R05633, EC 2.7.7.60). Catalysed by 2-C-methyl-D-erythritol 4-phosphate cytidylyltransferase: BBMN23_0297.
Step 4: 4-(Cytidine 5'-diphospho)-2-C-methyl-D-erythritol => 2-Phospho-4-(cytidine 5'-diphospho)-2-C-methyl-D-erythritol. 4-(Cytidine 5'-diphospho)-2-C-methyl-D-erythritol + ATP <=> 2-Phospho-4-(cytidine 5'-diphospho)-2-C-methyl-D-erythritol + ADP (R05634, EC 2.7.1.148). Catalysed by 4-diphosphocytidyl-2-C-methyl-D-erythritol kinase: BBMN23_1808.
Step 5: 2-Phospho-4-(cytidine 5'-diphospho)-2-C-methyl-D-erythritol => 2-C-Methyl-D-erythritol 2,4-cyclodiphosphate. 2-Phospho-4-(cytidine 5'-diphospho)-2-C-methyl-D-erythritol <=> 2-C-Methyl-D-erythritol 2,4-cyclodiphosphate + CMP (R05637, EC 4.6.1.12). Catalysed by 2-C-methyl-D-erythritol 2,4-cyclodiphosphate synthase: BBMN23_0732.
Step 6: 2-C-Methyl-D-erythritol 2,4-cyclodiphosphate => 1-Hydroxy-2-methyl-2-butenyl 4-diphosphate. 2-C-Methyl-D-erythritol 2,4-cyclodiphosphate + 2 Reduced ferredoxin <=> 1-Hydroxy-2-methyl-2-butenyl 4-diphosphate + H2O + 2 Oxidized ferredoxin (R08689, EC 1.17.7.1). Catalysed by (E)-4-hydroxy-3-methylbut-2-enyl-diphosphate synthase: BBMN23_1324. Alternatively: 1-Hydroxy-2-methyl-2-butenyl 4-diphosphate + H2O + Oxidized flavodoxin <=> 2-C-Methyl-D-erythritol 2,4-cyclodiphosphate + Reduced flavodoxin (R10859, EC 1.17.7.3). Catalysed by (E)-4-hydroxy-3-methylbut-2-enyl-diphosphate synthase: BBMN23_1324.
Step 7: 1-Hydroxy-2-methyl-2-butenyl 4-diphosphate => Isopentenyl diphosphate. 1-Hydroxy-2-methyl-2-butenyl 4-diphosphate + 2 Reduced ferredoxin + 2 H+ <=> Isopentenyl diphosphate + 2 Oxidized ferredoxin + H2O (R05884, EC 1.17.7.4). Catalysed by 4-hydroxy-3-methylbut-2-en-1-yl diphosphate reductase: BBMN23_1225.
Step 8: Isopentenyl diphosphate <=> Dimethylallyl diphosphate. Reaction R01123. No gene is listed for this step.

C10-C20 isoprenoid biosynthesis, bacteria (module M00364, partly present):
Step 1: Dimethylallyl diphosphate + Isopentenyl diphosphate => Geranyl diphosphate. Dimethylallyl diphosphate + Isopentenyl diphosphate <=> Diphosphate + Geranyl diphosphate (R01658, EC 2.5.1.1). Catalysed by geranylgeranyl diphosphate synthase, type I: BBMN23_1156.
Step 2: Geranyl diphosphate + Isopentenyl diphosphate => trans,trans-Farnesyl diphosphate. Geranyl diphosphate + Isopentenyl diphosphate <=> Diphosphate + trans,trans-Farnesyl diphosphate (R02003, EC 2.5.1.10). Catalysed by geranylgeranyl diphosphate synthase, type I: BBMN23_1156.
Step 3: trans,trans-Farnesyl diphosphate + Isopentenyl diphosphate => Geranylgeranyl diphosphate. trans,trans-Farnesyl diphosphate + Isopentenyl diphosphate <=> Diphosphate + Geranylgeranyl diphosphate (R02061, EC 2.5.1.29). Catalysed by geranylgeranyl diphosphate synthase, type I: BBMN23_1156.

Further reactions:
  1-Hydroxy-2-methyl-2-butenyl 4-diphosphate => Dimethylallyl diphosphate. Dimethylallyl diphosphate + 2 Oxidized ferredoxin + H2O <=> 1-Hydroxy-2-methyl-2-butenyl 4-diphosphate + 2 Reduced ferredoxin + 2 H+ (R08210, EC 1.17.7.4). Catalysed by 4-hydroxy-3-methylbut-2-en-1-yl diphosphate reductase: BBMN23_1225.
  trans,trans-Farnesyl diphosphate => di-trans,poly-cis-Undecaprenyl diphosphate. trans,trans-Farnesyl diphosphate + 8 Isopentenyl diphosphate <=> di-trans,poly-cis-Undecaprenyl diphosphate + 8 Diphosphate (R06447, EC 2.5.1.31). Catalysed by undecaprenyl diphosphate synthase: BBMN23_1321.

Compounds on the reference map, across all species:
Pyruvate; Acetyl-CoA; D-Glyceraldehyde 3-phosphate; Isopentenyl diphosphate; Dimethylallyl diphosphate; Acetoacetyl-CoA; Geranyl diphosphate; Geranylgeranyl diphosphate; (S)-3-Hydroxy-3-methylglutaryl-CoA; (R)-Mevalonate; trans,trans-Farnesyl diphosphate; (R)-5-Phosphomevalonate; (2E,6E)-Farnesol; (R)-5-Diphosphomevalonate; all-trans-Hexaprenyl diphosphate; cis-1,4-Polyisoprene; 2-trans,6-trans-Farnesal; all-trans-Nonaprenyl diphosphate; all-trans-Octaprenyl diphosphate; all-trans-Heptaprenyl diphosphate; Protein C-terminal S-farnesyl-L-cysteine; di-trans,poly-cis-Undecaprenyl diphosphate; Protein C-terminal S-farnesyl-L-cysteine methyl ester; Phytyl diphosphate; ditrans,polycis-Polyprenyl diphosphate; Polyprenol; 2-C-Methyl-D-erythritol 4-phosphate; 4-(Cytidine 5'-diphospho)-2-C-methyl-D-erythritol; 2-Phospho-4-(cytidine 5'-diphospho)-2-C-methyl-D-erythritol; 1-Deoxy-D-xylulose 5-phosphate; 2-C-Methyl-D-erythritol 2,4-cyclodiphosphate; 1-Hydroxy-2-methyl-2-butenyl 4-diphosphate; Isoprene; 2-cis,6-trans-Farnesyl diphosphate; all-trans-Decaprenyl diphosphate; trans,octacis-Decaprenyl diphosphate; Farnesylcysteine; 2-cis,6-cis-Farnesyl diphosphate; tritrans,heptacis-Undecaprenyl diphosphate; trans,polycis-Polyprenyl diphosphate; S-Farnesyl protein; trans,trans-Farnesyl phosphate; Isopentenyl phosphate; (R)-Mevalonate 3-phosphate; (R)-Mevalonate 3,5-bisphosphate; trans-Anhydromevalonate 5-phosphate

Related pathways:
  Glycolysis / Gluconeogenesis; Cysteine and methionine metabolism
